Arginine and proline metabolism in an organism or community that the file does not name
Subsystem of S36_minglc_871_04-11-2021 (andreas-wagner-uzh/community-assembly-2022), a genome-scale metabolic model of an organism or community that the file does not name. It holds 16 reactions.
The model file names no subsystems; reactions are grouped by the subsystem or pathway that their identifiers have in BiGG, VMH, KEGG or MetaCyc, so a group may be only a fragment of its pathway.

- H2O + acorn => Acetate + Ornithine in the cytosol. N2-Acetyl-L-ornithine amidohydrolase, no gene assigned.
- Ornithine <=> NH3 + L-Proline in the cytosol. L-Ornithine ammonia-lyase(cyclizing), no gene assigned.
- NAD + L-Proline <=> NADH + H+ + 1pyr5c in the cytosol. L-Proline:NAD+ 5-oxidoreductase, no gene assigned.
- NAD + L-Proline => NADH + H+ + 1-Pyrroline-2-carboxylate in the cytosol. L-proline:NAD+ 2-oxidoreductase, no gene assigned.
- Ornithine => CO2 + Putrescine in the cytosol. L-Ornithine carboxy-lyase, no gene assigned.
- Acetyl-CoA + Putrescine => CoA + N-Acetylputrescine in the cytosol. Acetyl-CoA:alkane-alpha,omega-diamine N-acetyltransferase, no gene assigned.
- Pyruvate + L-Arginine => L-Alanine + 2-Oxo-5-guanidinopentanoate in the cytosol. L-arginine:pyruvate aminotransferase, no gene assigned.
- 2-Oxo-5-guanidinopentanoate => CO2 + 4-Guanidinobutanal in the cytosol. 2-oxo-5-Guanidinopentanoate carboxy-lyase, no gene assigned.
- H2O + NAD + 4-Guanidinobutanal => NADH + H+ + 4-Guanidinobutanoate in the cytosol. 4-Guanidinobutanal:NAD+ 1-oxidoreductase, no gene assigned.
- H2O + L-Arginine <=> NH3 + citr-L in the cytosol. L-Arginine iminohydrolase, no gene assigned.
- 3 NADPH + 4 O2 + 2 L-Arginine + 3 H+ <=> 4 H2O + 3 NADP + 2 citr-L + 2 no in the cytosol. L-Arginine,NADPH:oxygen oxidoreductase (nitric-oxide-forming), no gene assigned.
- H2O + 3-Hydroxy-L-1-pyrroline-5-carboxylate <=> L-4-Hydroxyglutamatesemialdehyde in the cytosol. L-1-Pyrroline-3-hydroxy-5-carboxylate spontaneous conversion to L-4-Hydroxyglutamate semialdehyde, mitochondrial, no gene assigned.
- H2O + NAD + L-4-Hydroxyglutamatesemialdehyde => NADH + H+ + (2S,4R)-2-amino-4-hydroxypentanedioate in the cytosol. L-erythro-4-Hydroxyglutamate:NAD+ oxidoreductase, no gene assigned.
- O2 + L-Arginine => H2O + CO2 + 4-Guanidinobutanamide in the cytosol. L-Arginine:oxygen 2-oxidoreductase (decarboxylating), no gene assigned.
- O2 + cis-4-Hydroxy-D-proline => H2O2 + 1-Pyrroline-4-hydroxy-2-carboxylate in the cytosol. cis-4-Hydroxy-D-proline:oxygen oxidoreductase (deaminating), no gene assigned.
- O2 + D-Proline => H2O2 + 1-Pyrroline-2-carboxylate in the cytosol. D-Proline:oxygen oxidoreductase (deaminating), no gene assigned.